One subsystem of Arabidopsis_Metabolism (HAHerrmann/CBM_Matlab), a genome-scale metabolic model of Arabidopsis thaliana: 6 reactions and 13 genes.

- Cysteine + O-Phosphohomoserine => Cystathionine + Orthophosphate in the chloroplast. CTH synthase (EC 2.5.1.48), encoded by MTO1 [AT3G01120].
- Cystathionine + H2O, water => Ammonia + Pyruvate + Homocysteine in the chloroplast. CTH beta-lyase (EC 4.4.1.8), encoded by 4*(CBL [AT3G57050]).
- 5-Methyltetrahydrofolate + Homocysteine => Methionine + 5,6,7,8-Tetrahydrofolate in the cytosol. Met synthase (EC 2.1.1.14), encoded by MS3 [AT5G20980] or ATMS1 [AT5G17920] or MS2 [AT3G03780].
- ATP + H2O, water + Methionine => H+, proton + Orthophosphate + Diphosphate, Pyrophosphate + Adenosylmethionine in the cytosol. Met adenosyltransferase (EC 2.5.1.6), encoded by SAM1 [AT1G02500] or MAT3 [AT2G36880].
- Adenosylmethionine + Homocysteine => Methionine + Adenosylhomocysteine in the cytosol. H-Cys S-Met-transf. (EC 2.1.1.10), encoded by HMT-1 [AT3G25900] or HMT2 [AT3G63250] or HMT3 [AT3G22740].
- Adenosylhomocysteine + H2O, water <=> Homocysteine + Adenosine in the cytosol. aH-Cysase (EC 3.3.1.1), encoded by SAHH2 [AT3G23810] or HOG1 [AT4G13940].

Genes: MTO1, 4*, CBL, MS3, ATMS1, MS2, SAM1, MAT3, HMT-1, HMT2, HMT3, SAHH2, HOG1

Subsystem: methionine synthesis